D-Amino acid metabolism - Escherichia coli O104:H4 2011C-3493 (EAEC)
KEGG pathway esl00470
Organism: Escherichia coli O104:H4 2011C-3493 (EAEC) (Prokaryotes > Bacteria > Enterobacteria > Escherichia)
Genes are placed on KEGG's reference pathway by orthology. The organism may not use every step.
Class: Metabolism > Metabolism of other amino acids

## Reactions
L-Arginine <=> D-Arginine (R00567, EC 5.1.1.10). Catalysed by amino-acid racemase: O3K_05310.
L-Alanine <=> D-Alanine (R00401, EC 5.1.1.1). Catalysed by alanine racemase: dadX (O3K_14710), alr (O3K_23590).
D-Alanine => D-Alanyl-D-alanine. ATP + 2 D-Alanine <=> ADP + Orthophosphate + D-Alanyl-D-alanine (R01150, EC 6.3.2.4). Catalysed by D-alanine-D-alanine ligase: ddl (O3K_19605), ddl (O3K_21095).
L-Aspartate <=> D-Aspartate (R00491, EC 5.1.1.13). Catalysed by aspartate racemase: O3K_15625.
L-Glutamine <=> D-Glutamine (R00579, EC 5.1.1.10). Catalysed by amino-acid racemase: O3K_05310.
D-Glutamine => D-Glutamate. D-Glutamine + H2O <=> D-Glutamate + Ammonia (R01579, EC 3.5.1.2). Catalysed by glutaminase: O3K_12860, O3K_19065.
D-Glutamate => UDP-N-acetylmuramoyl-L-alanyl-D-glutamate. ATP + UDP-N-acetylmuramoyl-L-alanine + D-Glutamate <=> ADP + Orthophosphate + UDP-N-acetylmuramoyl-L-alanyl-D-glutamate (R02783, EC 6.3.2.9). Catalysed by UDP-N-acetylmuramoylalanine--D-glutamate ligase: murD (O3K_21115).
N-Acetyl-D-glutamate <=> N-Acetyl-L-glutamate (R13097, EC 5.1.1.25). Catalysed by L-Ala-D/L-Glu epimerase / N-acetyl-D-glutamate racemase: O3K_13705.
L-Glutamate <=> D-Glutamate (R00260, EC 5.1.1.3). Catalysed by glutamate racemase: O3K_23985.
L-Serine <=> D-Serine (R00589, EC 5.1.1.10). Catalysed by amino-acid racemase: O3K_05310.
D-Serine <=> Pyruvate. D-Serine <=> Pyruvate + Ammonia (R00221, EC 4.3.1.18). Catalysed by D-serine dehydratase: O3K_07540.
L-Ornithine <=> D-Ornithine (R00672, EC 5.1.1.10). Catalysed by amino-acid racemase: O3K_05310.
D-Phenylalanine => Phenylpyruvate. D-Phenylalanine + H2O + Quinone <=> Phenylpyruvate + Ammonia + Hydroquinone (R01374, EC 1.4.5.1). Catalysed by D-amino-acid dehydrogenase: O3K_14715.
L-Cysteine <=> D-Cysteine (R00903, EC 5.1.1.10). Catalysed by amino-acid racemase: O3K_05310.
D-Cysteine => Pyruvate. D-Cysteine + H2O <=> Hydrogen sulfide + Ammonia + Pyruvate (R01874, EC 4.4.1.15). Catalysed by D-cysteine desulfhydrase: O3K_10035.
LL-2,6-Diaminoheptanedioate <=> meso-2,6-Diaminoheptanedioate (R02735, EC 5.1.1.7). Catalysed by diaminopimelate epimerase: dapF (O3K_24820).
meso-2,6-Diaminoheptanedioate => L-Lysine. meso-2,6-Diaminoheptanedioate <=> L-Lysine + CO2 (R00451, EC 4.1.1.20). Catalysed by diaminopimelate decarboxylase: O3K_05320.
L-Lysine <=> D-Lysine (R00460, EC 5.1.1.10). Catalysed by amino-acid racemase: O3K_05310.
